blankName (saracardoso/Metabolic_Models): Chondroitin / heparan sulfate biosynthesis
Organism: Homo sapiens
45 reactions and 44 genes.

reaction | equation | compartment | EC | gene rule | PMID
MAR07200 | [protein]-L-serine + UDP-xylose -> H+ + UDP + Xyl-L-Ser-[protein] | endoplasmic reticulum | 2.4.2.26 | XYLT2 or XYLT1 | -
MAR07202 | UDP-galactose + Xyl-L-Ser-[protein] -> Gal-Xyl-L-Ser-[protein] + H+ + UDP | Golgi apparatus | 2.4.1.133 | B4GALT7 | -
MAR07203 | Gal-Xyl-L-Ser-[protein] + UDP-galactose -> Gal2-Xyl-L-Ser-[protein] + H+ + UDP | Golgi apparatus | 2.4.1.134 | B3GALT6 | -
MAR07205 | Gal2-Xyl-L-Ser-[protein] + UDP-glucuronate -> 3-beta-D-glucuronosyl-3-beta-D-galactosyl-4-beta-D-galactosyl-O-beta-D-xylosylprotein + H+ + UDP | Golgi apparatus | 2.4.1.135 | B3GAT1 or B3GAT2 or B3GAT3 | -
MAR07206 | 3-beta-D-glucuronosyl-3-beta-D-galactosyl-4-beta-D-galactosyl-O-beta-D-xylosylprotein + UDP-N-acetyl-D-galactosamine -> chondroitin sulfate precursor (GalNAc-GlcA-(Gal)2-Xyl-L-Ser (protein)) + H+ + UDP | Golgi apparatus | 2.4.1.174 | CSGALNACT1 or CSGALNACT2 | -
MAR07491 | chondroitin sulfate precursor (GalNAc-GlcA-(Gal)2-Xyl-L-Ser (protein)) + 2 PAPS -> chondroitin sulfate A (GalNAc4S-GlcA), B (IdoA2S-GalNAc4S), and E (GalNAc4,6diS-GlcA), precursor 1 + 2 H+ + 2 PAP | Golgi apparatus | 2.8.2.5, 2.8.2.35 | CHST12 or CHST14 or CHST11 or CHST13 | - Closed in the default model.
MAR07492 | chondroitin sulfate A (GalNAc4S-GlcA), B (IdoA2S-GalNAc4S), and E (GalNAc4,6diS-GlcA), precursor 1 + 2 PAPS -> chondroitin sulfate E (GalNAc4,6diS-GlcA), precursor 2 + 2 H+ + 2 PAP | Golgi apparatus | 2.8.2.17 | CHST7 | - Closed in the default model.
MAR07493 | chondroitin sulfate E (GalNAc4,6diS-GlcA), precursor 2 + UDP-glucuronate -> chondroitin sulfate E (GalNAc4,6diS-GlcA), precursor 3 + H+ + UDP | Golgi apparatus | 2.4.1.175, 2.4.1.226 | CHPF2 or CHPF or CHSY1 or CHSY3 | - Closed in the default model.
MAR07494 | chondroitin sulfate E (GalNAc4,6diS-GlcA), precursor 3 + UDP-N-acetylglucosamine -> chondroitin sulfate E (GalNAc4,6diS-GlcA), precursor 4 + H+ + UDP | Golgi apparatus | 2.4.1.226 | CHPF or CHSY1 or CSGALNACT1 or CSGALNACT2 or CHSY3 | - Closed in the default model.
MAR07551 | chondroitin sulfate E (GalNAc4,6diS-GlcA), precursor 4 + PAPS -> chondroitin sulfate E (GalNAc4,6diS-GlcA), precursor 5a + H+ + PAP | Golgi apparatus | - | CHST12 or CHST14 or CHST11 or CHST13 | - Closed in the default model.
MAR07553 | chondroitin sulfate E (GalNAc4,6diS-GlcA), precursor 5a + PAPS -> chondroitin sulfate E (GalNAc4,6diS-GlcA) proteoglycan + H+ + PAP | Golgi apparatus | 2.8.2.17 | CHST7 | - Closed in the default model.
MAR07552 | chondroitin sulfate E (GalNAc4,6diS-GlcA), precursor 4 + PAPS -> chondroitin sulfate E (GalNAc4,6diS-GlcA), precursor 5b + H+ + PAP | Golgi apparatus | 2.8.2.17, 2.8.2.33 | CHST3 or CHST7 or CHST15 | - Closed in the default model.
MAR07554 | chondroitin sulfate E (GalNAc4,6diS-GlcA), precursor 5b + PAPS -> chondroitin sulfate E (GalNAc4,6diS-GlcA) proteoglycan + H+ + PAP | Golgi apparatus | - | - | 10956661 Closed in the default model.
MAR07495 | chondroitin sulfate A (GalNAc4S-GlcA), B (IdoA2S-GalNAc4S), and E (GalNAc4,6diS-GlcA), precursor 1 + UDP-glucuronate -> chondroitin sulfate A (GalNAc4S-GlcA) and B (IdoA2S-GalNAc4S), precursor 2 + H+ + UDP | Golgi apparatus | 2.4.1.175, 2.4.1.226 | CHPF2 or CHPF or CHSY1 or CHSY3 | - Closed in the default model.
MAR07496 | chondroitin sulfate A (GalNAc4S-GlcA) and B (IdoA2S-GalNAc4S), precursor 2 + UDP-N-acetylglucosamine -> chondroitin sulfate A (GalNAc4S-GlcA) and B (IdoA2S-GalNAc4S), precursor 3 + H+ + UDP | Golgi apparatus | 2.4.1.226 | CHPF or CHSY1 or CSGALNACT1 or CSGALNACT2 or CHSY3 | - Closed in the default model.
MAR07497 | chondroitin sulfate A (GalNAc4S-GlcA) and B (IdoA2S-GalNAc4S), precursor 3 -> chondroitin sulfate B (IdoA2S-GalNAc4S), precursor 4 | Golgi apparatus | - | - | - Closed in the default model.
MAR07509 | chondroitin sulfate B (IdoA2S-GalNAc4S), precursor 4 + PAPS -> chondroitin sulfate B (IdoA2S-GalNAc4s), precursor 5 + H+ + PAP | Golgi apparatus | 2.8.2.5, 2.8.2.35 | CHST12 or CHST14 or CHST11 or CHST13 | - Closed in the default model.
MAR07510 | chondroitin sulfate B (IdoA2S-GalNAc4s), precursor 5 + PAPS -> chondroitin sulfate B - dermatan sulfate (IdoA2S-GalNAc4S) proteoglycan + H+ + PAP | Golgi apparatus | 5.1.3.19, 2.8.2.- | DSE or UST | - Closed in the default model.
MAR07498 | chondroitin sulfate A (GalNAc4S-GlcA) and B (IdoA2S-GalNAc4S), precursor 3 + PAPS -> chondroitin sulfate A (GalNAc4S-GlcA) proteoglycan + H+ + PAP | Golgi apparatus | - | CHST12 or CHST14 or CHST11 or CHST13 | - Closed in the default model.
MAR07519 | chondroitin sulfate precursor (GalNAc-GlcA-(Gal)2-Xyl-L-Ser (protein)) + 2 PAPS -> chondroitin sulfate C (GalNAc6S-GlcA) and D (GlcNAc6S-GlcA2S), precursor 1 + 2 H+ + 2 PAP | Golgi apparatus | 2.8.2.17, 2.8.2.33 | CHST3 or CHST7 or CHST15 | -
MAR07490 | chondroitin sulfate C (GalNAc6S-GlcA) and D (GlcNAc6S-GlcA2S), precursor 1 + 2 PAPS -> chondroitin sulfate E (GalNAc4,6diS-GlcA), precursor 2 + 2 H+ + 2 PAP | Golgi apparatus | - | - | - Closed in the default model.
MAR07520 | chondroitin sulfate C (GalNAc6S-GlcA) and D (GlcNAc6S-GlcA2S), precursor 1 + UDP-glucuronate -> chondroitin sulfate C (GalNAc6S-GlcA), precursor 2 + H+ + UDP | Golgi apparatus | 2.4.1.175, 2.4.1.226 | CHPF2 or CHPF or CHSY1 or CHSY3 | -
MAR07521 | chondroitin sulfate C (GalNAc6S-GlcA), precursor 2 + UDP-N-acetylglucosamine -> chondroitin sulfate C (GalNAc6S-GlcA), precursor 3 + H+ + UDP | Golgi apparatus | 2.4.1.226 | CHPF or CHSY1 or CSGALNACT1 or CSGALNACT2 or CHSY3 | -
MAR07522 | chondroitin sulfate C (GalNAc6S-GlcA), precursor 3 + PAPS -> chondroitin sulfate C (GalNAc6S-GlcA) proteoglycan + H+ + PAP | Golgi apparatus | 2.8.2.17, 2.8.2.33 | CHST3 or CHST7 or CHST15 | -
MAR07534 | chondroitin sulfate C (GalNAc6S-GlcA) and D (GlcNAc6S-GlcA2S), precursor 1 + PAPS -> chondroitin sulfate D (GlcNAc6S-GlcA2S) precursor 2 + H+ + PAP | Golgi apparatus | 2.8.2.- | UST | - Closed in the default model.
MAR07535 | chondroitin sulfate D (GlcNAc6S-GlcA2S) precursor 2 + UDP-glucuronate -> chondroitin sulfate D (GlcNAc6S-GlcA2S), precursor 3 + H+ + UDP | Golgi apparatus | 2.4.1.175, 2.4.1.226 | CHPF2 or CHPF or CHSY1 or CHSY3 | - Closed in the default model.
MAR07536 | chondroitin sulfate D (GlcNAc6S-GlcA2S), precursor 3 + UDP-N-acetylglucosamine -> chondroitin sulfate D (GlcNAc6S-GlcA2S), precursor 4 + H+ + UDP | Golgi apparatus | 2.4.1.226 | CHPF or CHSY1 or CSGALNACT1 or CSGALNACT2 or CHSY3 | - Closed in the default model.
MAR07537 | chondroitin sulfate D (GlcNAc6S-GlcA2S), precursor 4 + PAPS -> chondroitin sulfate D (GlcNAc6S-GlcA2S), precursor 5 + H+ + PAP | Golgi apparatus | 2.8.2.17, 2.8.2.33 | CHST3 or CHST7 or CHST15 | - Closed in the default model.
MAR07538 | chondroitin sulfate D (GlcNAc6S-GlcA2S), precursor 5 + PAPS -> chondroitin sulfate D (GlcNAc6S-GlcA2S) proteoglycan + H+ + PAP | Golgi apparatus | 2.8.2.- | UST | - Closed in the default model.
MAR07207 | 3-beta-D-glucuronosyl-3-beta-D-galactosyl-4-beta-D-galactosyl-O-beta-D-xylosylprotein + UDP-N-acetylglucosamine -> H+ + heparan sulfate, precursor 1 + UDP | Golgi apparatus | 2.4.1.223 | EXTL3 or EXTL2 | -
MAR07208 | heparan sulfate, precursor 1 + UDP-glucuronate -> H+ + heparan sulfate, precursor 2 + UDP | Golgi apparatus | 2.4.1.224, 2.4.1.225 | EXT2 and EXT1 | -
MAR07209 | heparan sulfate, precursor 2 + UDP-N-acetylglucosamine -> H+ + heparan sulfate, precursor 3 + UDP | Golgi apparatus | 2.4.1.223, 2.4.1.224, 2.4.1.225 | (EXT2 and EXT1) or EXTL3 or EXTL1 | -
MAR07210 | heparan sulfate, precursor 3 + UDP-glucuronate -> H+ + heparan sulfate, precursor 4 + UDP | Golgi apparatus | 2.4.1.224, 2.4.1.225 | EXT2 and EXT1 | -
MAR07211 | heparan sulfate, precursor 4 + UDP-N-acetylglucosamine -> H+ + heparan sulfate, precursor 5 + UDP | Golgi apparatus | 2.4.1.223, 2.4.1.224, 2.4.1.225 | (EXT2 and EXT1) or EXTL3 or EXTL1 | -
MAR07212 | heparan sulfate, precursor 5 + UDP-glucuronate -> H+ + heparan sulfate, precursor 6 + UDP | Golgi apparatus | 2.4.1.224, 2.4.1.225 | EXT2 and EXT1 | -
MAR07213 | heparan sulfate, precursor 6 + UDP-N-acetylglucosamine -> H+ + heparan sulfate, precursor 7 + UDP | Golgi apparatus | 2.4.1.223, 2.4.1.224, 2.4.1.225 | (EXT2 and EXT1) or EXTL3 or EXTL1 | -
MAR07214 | heparan sulfate, precursor 7 + UDP-glucuronate -> H+ + heparan sulfate, precursor 8 + UDP | Golgi apparatus | 2.4.1.224, 2.4.1.225 | EXT2 and EXT1 | -
MAR07215 | heparan sulfate, precursor 8 + UDP-N-acetylglucosamine -> H+ + heparan sulfate, precursor 9 + UDP | Golgi apparatus | 2.4.1.223, 2.4.1.224, 2.4.1.225 | (EXT2 and EXT1) or EXTL3 or EXTL1 | -
MAR07216 | 4 H2O + heparan sulfate, precursor 9 + 4 PAPS -> 4 acetate + 4 H+ + heparan sulfate, precursor 10 + 4 PAP | Golgi apparatus | 2.8.2.8 | NDST1 or NDST4 or NDST3 or NDST2 or ENSG00000272916 | -
MAR07217 | heparan sulfate, precursor 10 -> heparan sulfate, precursor 11 | Golgi apparatus | 5.1.3.17 | GLCE | -
MAR07218 | heparan sulfate, precursor 11 + 2 PAPS -> 2 H+ + heparan sulfate, precursor 12 + 2 PAP | Golgi apparatus | 2.8.2.- | HS2ST1 | -
MAR07219 | heparan sulfate, precursor 12 + 3 PAPS -> 3 H+ + heparan sulfate, precursor 13 + 3 PAP | Golgi apparatus | 2.8.2.- | HS6ST1 or HS6ST2 or HS6ST3 | -
MAR07220 | heparan sulfate, precursor 13 + PAPS -> H+ + heparan sulfate, precursor 14 + PAP | Golgi apparatus | 2.8.2.23 | HS3ST1 or HS3ST4 or HS3ST5 | -
MAR07221 | heparan sulfate, precursor 14 + PAPS -> H+ + heparan sulfate, precursor 15 + PAP | Golgi apparatus | 2.8.2.23, 2.8.2.29 | HS3ST2 or HS3ST4 or HS3ST5 | -
MAR07222 | heparan sulfate, precursor 15 + PAPS -> H+ + heparan sulfate proteoglycan + PAP | Golgi apparatus | 2.8.2.23, 2.8.2.30 | HS3ST1 or HS3ST3B1 or HS3ST3A1 or HS3ST6 or HS3ST4 or HS3ST5 | -

Genes: XYLT2, XYLT1, B4GALT7, B3GALT6, B3GAT1, B3GAT2, B3GAT3, CSGALNACT1, CSGALNACT2, EXTL3, EXTL2, EXT2, EXT1, EXTL1, NDST1, NDST4, NDST3, NDST2, ENSG00000272916, GLCE, HS2ST1, HS6ST1, HS6ST2, HS6ST3, HS3ST1, HS3ST4, HS3ST5, HS3ST2, HS3ST3B1, HS3ST3A1, HS3ST6, CHST12, CHST14, CHST11, CHST13, CHST7, CHPF2, CHPF, CHSY1, CHSY3, DSE, UST, CHST3, CHST15